iEco1339_MG1655 (laurashub/BMI206IndividualProject): Oxidative Phosphorylation
Organism: Escherichia coli str. K-12 substr. MG1655
54 reactions and 96 genes.

reaction | equation | compartment | EC | gene rule | PMID
2-deoxyglucose-6-phosphatase | 2-deoxy-D-glucose 6-phosphate + H2O → 2-deoxy-D-glucose + Phosphate | cytosol | - | hxpB [b1727] | -
ATP synthase (four protons for one ATP) (periplasm) | ADP [cytosol] + 4 H+ [periplasm] + Phosphate [cytosol] ⇌ ATP [cytosol] + H2O [cytosol] + 3 H+ [cytosol] | several | 3.6.3.14 | (atpC [b3731] and atpD [b3732] and atpG [b3733] and atpA [b3734] and atpH [b3735] and atpF [b3736] and atpE [b3737] and atpB [b3738]) or (atpC [b3731] and atpD [b3732] and atpG [b3733] and atpA [b3734] and atpH [b3735] and atpF [b3736] and atpE [b3737] and atpB [b3738] and atpI [b3739]) | -
gamma-butyrobetainyl-CoA: carnitine CoA transferase | gamma-butyrobetainyl-CoA + L-Carnitine ⇌ L-Carnitinyl-CoA + gamma-butyrobetaine | cytosol | - | caiB [b0038] | -
carnitine-CoA racemase | L-Carnitinyl-CoA ⇌ D-carnitinyl-CoA | cytosol | - | caiD [b0036] | -
crotonobetainyl-CoA: carnitine CoA transferase | L-Carnitine + crotonobetainyl-CoA ⇌ L-Carnitinyl-CoA + crotonobetaine | cytosol | - | caiB [b0038] | -
Carnityl-CoA dehydratse | L-Carnitinyl-CoA ⇌ crotonobetainyl-CoA + H2O | cytosol | - | caiD [b0036] | -
Crotonobetaine-CoA Ligase | ATP + Coenzyme A + crotonobetaine → ADP + crotonobetainyl-CoA + Phosphate | cytosol | - | caiC [b0037] | -
Carnitine-CoA Ligase | ATP + Coenzyme A + L-Carnitine → ADP + L-Carnitinyl-CoA + Phosphate | cytosol | - | caiC [b0037] | -
D-Carnitine-CoA Ligase | ATP + Coenzyme A + D-Carnitine → ADP + D-carnitinyl-CoA + Phosphate | cytosol | - | caiC [b0037] | -
cytochrome oxidase bd (ubiquinol-8: 2 protons) (periplasm) | 2 H+ [cytosol] + 0.5 O2 [cytosol] + Ubiquinol-8 [cytosol] → H2O [cytosol] + 2 H+ [periplasm] + Ubiquinone-8 [cytosol] | several | - | (appC [b0978] and appB [b0979]) or (cydA [b0733] and cydB [b0734]) | -
cytochrome oxidase bo3 (ubiquinol-8: 4 protons) (periplasm) | 4 H+ [cytosol] + 0.5 O2 [cytosol] + Ubiquinol-8 [cytosol] → H2O [cytosol] + 4 H+ [periplasm] + Ubiquinone-8 [cytosol] | several | - | cyoD [b0429] and cyoC [b0430] and cyoB [b0431] and cyoA [b0432] | -
formate dehydrogenase (quinone-8) (periplasm) | Formate [periplasm] + 2 H+ [cytosol] + Ubiquinone-8 [cytosol] → CO2 [cytosol] + H+ [periplasm] + Ubiquinol-8 [cytosol] | several | 1.2.2.1 | (fdoI [b3892] and fdoH [b3893] and fdoG [b3894]) or (fdnG [b1474] and fdnH [b1475] and fdnI [b1476]) | -
glycerol-3-phosphate dehydrogenase (ubiquinone-8) | Glycerol 3-phosphate + Ubiquinone-8 → Dihydroxyacetone phosphate + Ubiquinol-8 | cytosol | 1.1.99.5 | (glpA [b2241] and glpB [b2242] and glpC [b2243]) or (glpD [b3426]) | -
Glucose dehydrogenase (ubiquinone-8 as acceptor) (periplasm) | D-Glucose [periplasm] + H2O [periplasm] + Ubiquinone-8 [cytosol] → D-Gluconate [periplasm] + H+ [periplasm] + Ubiquinol-8 [cytosol] | several | - | (gcd [b0124]) or (yliI [b0837]) | -
hydrogenase (ubiquinone-8: 2 protons) (periplasm) | H2 [cytosol] + 2 H+ [cytosol] + Ubiquinone-8 [cytosol] → 2 H+ [periplasm] + Ubiquinol-8 [cytosol] | several | 1.18.99.1 | (hyaA [b0972] and hyaB [b0973] and hyaC [b0974]) or (hybC [b2994] and hybO [b2997]) or (hycG [b2719] and hycF [b2720] and hycE [b2721] and hycD [b2722] and hycC [b2723] and hycB [b2724]) | -
D-lactate dehydrogenase | D-Lactate + Ubiquinone-8 → Pyruvate + Ubiquinol-8 | cytosol | 1.1.2.4 | dld [b2133] | -
pyruvate oxidase | H2O + Pyruvate + Ubiquinone-8 → Acetate + CO2 + Ubiquinol-8 | cytosol | 1.2.2.2 | poxB [b0871] | -
L-Lactate dehydrogenase (ubiquinone) | L-Lactate + Ubiquinone-8 → Pyruvate + Ubiquinol-8 | cytosol | 1.1.2.3 | lldD [b3605] | -
NADH dehydrogenase (ubiquinone-8 and 3 protons) (periplasm) | 4 H+ [cytosol] + Nicotinamide adenine dinucleotide - reduced [cytosol] + Ubiquinone-8 [cytosol] → 3 H+ [periplasm] + Nicotinamide adenine dinucleotide [cytosol] + Ubiquinol-8 [cytosol] | several | 1.6.5.3 | nuoN [b2276] and nuoM [b2277] and nuoL [b2278] and nuoK [b2279] and nuoJ [b2280] and nuoI [b2281] and nuoH [b2282] and nuoG [b2283] and nuoF [b2284] and nuoE [b2285] and nuoC [b2286] and nuoB [b2287] and nuoA [b2288] | -
NADH dehydrogenase (ubiquinone-8 ) | H+ + Nicotinamide adenine dinucleotide - reduced + Ubiquinone-8 → Nicotinamide adenine dinucleotide + Ubiquinol-8 | cytosol | 1.6.5.3 | ndh [b1109] | -
NADPH Quinone Reductase (Ubiquinone-8) | H+ + Nicotinamide adenine dinucleotide phosphate - reduced + Ubiquinone-8 → Nicotinamide adenine dinucleotide phosphate + Ubiquinol-8 | cytosol | 1.6.99.6 | mdaB [b3028] | -
NAD transhydrogenase | Nicotinamide adenine dinucleotide + Nicotinamide adenine dinucleotide phosphate - reduced → Nicotinamide adenine dinucleotide - reduced + Nicotinamide adenine dinucleotide phosphate | cytosol | - | (sthA [b3962]) or (pntB [b1602] and pntA [b1603]) | -
Nitrate reductase (Ubiquinol-8) (periplasm) | 2 H+ [cytosol] + Nitrate [cytosol] + Ubiquinol-8 [cytosol] → H2O [cytosol] + 2 H+ [periplasm] + Nitrite [cytosol] + Ubiquinone-8 [cytosol] | several | 1.7.99.4 | (narV [b1465] and narW [b1466] and narY [b1467] and narZ [b1468]) or (narG [b1224] and narH [b1225] and narJ [b1226] and narI [b1227]) | -
nitrite Reductase (NADH) | 5 H+ + 3 Nicotinamide adenine dinucleotide - reduced + Nitrite → 2 H2O + 3 Nicotinamide adenine dinucleotide + Ammonium | cytosol | - | nirB [b3365] and nirD [b3366] | -
polyphosphate kinase | ATP + Diphosphate ⇌ ADP + Inorganic triphosphate | cytosol | 2.7.4.1 | ppk [b2501] | -
polyphosphate kinase | ATP + Phosphate ⇌ ADP + Diphosphate | cytosol | 2.7.4.1 | ppk [b2501] | -
quinol monooxygenase (Ubiquinol-8) | 2 O2 + Ubiquinol-8 → 2 H+ + 2 Superoxide anion + Ubiquinone-8 | cytosol | - | ygiN [b3029] | -
phosphoribulokinase | ATP + alpha-D-Ribose 5-phosphate → ADP + 2 H+ + D-Ribose 1,5-bisphosphate | cytosol | - | prkB [b3355] | -
succinate dehydrogenase (irreversible) | Ubiquinone-8 + Succinate → Fumarate + Ubiquinol-8 | cytosol | 1.3.99.1 | sdhC [b0721] and sdhD [b0722] and sdhA [b0723] and sdhB [b0724] | -
NAD(P) transhydrogenase (periplasm) | 2 H+ [periplasm] + Nicotinamide adenine dinucleotide - reduced [cytosol] + Nicotinamide adenine dinucleotide phosphate [cytosol] → 2 H+ [cytosol] + Nicotinamide adenine dinucleotide [cytosol] + Nicotinamide adenine dinucleotide phosphate - reduced [cytosol] | several | 1.6.1.1 | pntB [b1602] and pntA [b1603] | -
thioredoxin reductase (NADPH) | H+ + Nicotinamide adenine dinucleotide phosphate - reduced + Oxidized thioredoxin → Nicotinamide adenine dinucleotide phosphate + Reduced thioredoxin | cytosol | 1.8.1.9 | (trxB [b0888] and trxA [b3781]) or (trxC [b2582]) | -
cytochrome oxidase bd (menaquinol-8: 2 protons) (periplasm) | 2 H+ [cytosol] + Menaquinol 8 [cytosol] + 0.5 O2 [cytosol] → H2O [cytosol] + 2 H+ [periplasm] + Menaquinone 8 [cytosol] | several | - | appC [b0978] and appB [b0979] | -
Formate Dehydrogenase (menaquinone-8) (periplasm) | Formate [periplasm] + 2 H+ [cytosol] + Menaquinone 8 [cytosol] → CO2 [cytosol] + H+ [periplasm] + Menaquinol 8 [cytosol] | several | 1.2.2.1 | (fdnG [b1474] and fdnH [b1475] and fdnI [b1476]) or (fdoI [b3892] and fdoH [b3893] and fdoG [b3894]) | -
Dimethyl sulfoxide reductase (Menaquinol 8) | Dimethyl sulfoxide + Menaquinol 8 → Dimethyl sulfide + H2O + Menaquinone 8 | cytosol | - | (ynfE [b1587] and ynfF [b1588] and ynfG [b1589] and ynfH [b1590]) or (dmsA [b0894] and dmsB [b0895] and dmsC [b0896]) | -
glycerol-3-phosphate dehydrogenase (menaquinone-8) | Glycerol 3-phosphate + Menaquinone 8 → Dihydroxyacetone phosphate + Menaquinol 8 | cytosol | 1.1.99.5 | glpA [b2241] and glpB [b2242] and glpC [b2243] | -
Dimethyl sulfoxide reductase (Menaquinol 8) (periplasm) | Dimethyl sulfoxide [periplasm] + Menaquinol 8 [cytosol] → Dimethyl sulfide [periplasm] + H2O [periplasm] + Menaquinone 8 [cytosol] | several | - | torZ [b1872] and torY [b1873] | -
Hydrogenase (menaquinone8: 2 protons) (periplasm) | H2 [cytosol] + 2 H+ [cytosol] + Menaquinone 8 [cytosol] → 2 H+ [periplasm] + Menaquinol 8 [cytosol] | several | 1.18.99.1 | (hyaA [b0972] and hyaB [b0973] and hyaC [b0974]) or (hybC [b2994] and hybO [b2997]) | -
Nitrate reductase (Menaquinol-8) (periplasm) | 2 H+ [cytosol] + Menaquinol 8 [cytosol] + Nitrate [cytosol] → H2O [cytosol] + 2 H+ [periplasm] + Menaquinone 8 [cytosol] + Nitrite [cytosol] | several | - | (narV [b1465] and narW [b1466] and narY [b1467] and narZ [b1468]) or (narG [b1224] and narH [b1225] and narJ [b1226] and narI [b1227]) | -
L-Lactate dehydrogenase (menaquinone) | L-Lactate + Menaquinone 8 → Menaquinol 8 + Pyruvate | cytosol | 1.1.2.3 | lldD [b3605] | -
quinol monooxygenase (menaquinol 8) | Menaquinol 8 + 2 O2 → 2 H+ + Menaquinone 8 + 2 Superoxide anion | cytosol | - | ygiN [b3029] | -
NADH dehydrogenase (menaquinone-8 and 0 protons) | H+ + Menaquinone 8 + Nicotinamide adenine dinucleotide - reduced → Menaquinol 8 + Nicotinamide adenine dinucleotide | cytosol | 1.6.5.3 | ndh [b1109] | -
Trimethylamine N-oxide reductase (menaquinol 8) | H+ + Menaquinol 8 + Trimethylamine N-oxide → H2O + Menaquinone 8 + trimethylamine | cytosol | - | (ynfE [b1587] and ynfF [b1588] and ynfG [b1589] and ynfH [b1590]) or (dmsA [b0894] and dmsB [b0895] and dmsC [b0896]) | -
NADH dehydrogenase (menaquinone-8 and 3 protons) (periplasm) | 4 H+ [cytosol] + Menaquinone 8 [cytosol] + Nicotinamide adenine dinucleotide - reduced [cytosol] → 3 H+ [periplasm] + Menaquinol 8 [cytosol] + Nicotinamide adenine dinucleotide [cytosol] | several | 1.6.5.3 | nuoN [b2276] and nuoM [b2277] and nuoL [b2278] and nuoK [b2279] and nuoJ [b2280] and nuoI [b2281] and nuoH [b2282] and nuoG [b2283] and nuoF [b2284] and nuoE [b2285] and nuoC [b2286] and nuoB [b2287] and nuoA [b2288] | -
Trimethylamine N-oxide reductase (menaquinol 8) (periplasm) | H+ [periplasm] + Menaquinol 8 [cytosol] + Trimethylamine N-oxide [periplasm] → H2O [periplasm] + Menaquinone 8 [cytosol] + trimethylamine [periplasm] | several | - | (torZ [b1872] and torY [b1873]) or (torC [b0996] and torA [b0997]) | -
NADPH Quinone Reductase (Menaquinone-8) | H+ + Menaquinone 8 + Nicotinamide adenine dinucleotide phosphate - reduced → Menaquinol 8 + Nicotinamide adenine dinucleotide phosphate | cytosol | 1.6.99.6 | mdaB [b3028] | -
Dimethyl sulfoxide reductase (Demethylmenaquinol 8) | 2-Demethylmenaquinol 8 + Dimethyl sulfoxide → 2-Demethylmenaquinone 8 + Dimethyl sulfide + H2O | cytosol | - | dmsA [b0894] and dmsB [b0895] and dmsC [b0896] | -
glycerol-3-phosphate dehydrogenase (demethylmenaquinone-8) | 2-Demethylmenaquinone 8 + Glycerol 3-phosphate → 2-Demethylmenaquinol 8 + Dihydroxyacetone phosphate | cytosol | 1.1.99.5 | glpA [b2241] and glpB [b2242] and glpC [b2243] | -
Dimethyl sulfoxide reductase (Demethylmenaquinol 8) (periplasm) | 2-Demethylmenaquinol 8 [cytosol] + Dimethyl sulfoxide [periplasm] → 2-Demethylmenaquinone 8 [cytosol] + Dimethyl sulfide [periplasm] + H2O [periplasm] | several | - | torZ [b1872] and torY [b1873] | -
Hydrogenase (Demethylmenaquinone-8: 2 protons) (periplasm) | 2-Demethylmenaquinone 8 [cytosol] + H2 [cytosol] + 2 H+ [cytosol] → 2-Demethylmenaquinol 8 [cytosol] + 2 H+ [periplasm] | several | 1.18.99.1 | (hyaA [b0972] and hyaB [b0973] and hyaC [b0974]) or (hybC [b2994] and hybO [b2997]) | -
Trimethylamine N-oxide reductase (demethylmenaquinol 8) | 2-Demethylmenaquinol 8 + H+ + Trimethylamine N-oxide → 2-Demethylmenaquinone 8 + H2O + trimethylamine | cytosol | - | dmsA [b0894] and dmsB [b0895] and dmsC [b0896] | -
NADH dehydrogenase (demethylmenaquinone-8 and 3 protons) (periplasm) | 2-Demethylmenaquinone 8 [cytosol] + 4 H+ [cytosol] + Nicotinamide adenine dinucleotide - reduced [cytosol] → 2-Demethylmenaquinol 8 [cytosol] + 3 H+ [periplasm] + Nicotinamide adenine dinucleotide [cytosol] | several | 1.6.5.3 | nuoN [b2276] and nuoM [b2277] and nuoL [b2278] and nuoK [b2279] and nuoJ [b2280] and nuoI [b2281] and nuoH [b2282] and nuoG [b2283] and nuoF [b2284] and nuoE [b2285] and nuoC [b2286] and nuoB [b2287] and nuoA [b2288] | -
Trimethylamine N-oxide reductase (demethylmenaquinol 8) (periplasm) | 2-Demethylmenaquinol 8 [cytosol] + H+ [periplasm] + Trimethylamine N-oxide [periplasm] → 2-Demethylmenaquinone 8 [cytosol] + H2O [periplasm] + trimethylamine [periplasm] | several | - | (torZ [b1872] and torY [b1873]) or (torC [b0996] and torA [b0997]) | -
NADH dehydrogenase (demethylmenaquinone-8 and 0 protons) | 2-Demethylmenaquinone 8 + H+ + Nicotinamide adenine dinucleotide - reduced → 2-Demethylmenaquinol 8 + Nicotinamide adenine dinucleotide | cytosol | 1.6.5.3 | ndh [b1109] | -
NADPH Quinone Reductase (2-Demethylmenaquinone-8) | 2-Demethylmenaquinone 8 + H+ + Nicotinamide adenine dinucleotide phosphate - reduced → 2-Demethylmenaquinol 8 + Nicotinamide adenine dinucleotide phosphate | cytosol | 1.6.99.6 | mdaB [b3028] | -

Genes: hxpB, atpC, atpD, atpG, atpA, atpH, atpF, atpE, atpB, atpI, caiB, caiC, caiD, appC, appB, cydA, cydB, cyoD, cyoC, cyoB, cyoA, ynfE, ynfF, ynfG, ynfH, dmsA, dmsB, dmsC, torZ, torY, fdoI, fdoH, fdoG, fdnG, fdnH, fdnI, glpA, glpB, glpC, glpD, gcd, yliI, hyaA, hyaB, hyaC, hybC, hybO, hycG, hycF, hycE, hycD, hycC, hycB, dld, lldD, ndh, nuoN, nuoM, nuoL, nuoK, nuoJ, nuoI, nuoH, nuoG, nuoF, nuoE, nuoC, nuoB, nuoA, mdaB, sthA, pntB, pntA, narV, narW, narY, narZ, narG, narH, narJ, narI, nirB, nirD, poxB, ppk, ygiN, prkB, sdhC, sdhD, sdhA, sdhB, torC, torA, trxB, trxA, trxC